Triacylglycerol Metabolism TG(12:0/14:1(9Z)/16:1(9Z)) (SMP0006770, PW007628)

Organism: Saccharomyces cerevisiae
Category: Metabolic

Description
A triglyceride (TG, triacylglycerol, TAG, or triacylglyceride) is an ester derived from glycerol and three fatty acids. The biosynthesis of triacylglycerol is localized to the endoplasmic reticulum membrane and starts with glycerol 3-phosphate reacting with acyl-CoA through a glycerol-3-phosphate O-acyltransferase resulting in the release of lysophosphatidic acid (LPA). This, in turn, reacts with an acyl-CoA through a lipase complex resulting in the release of CoA and phosphatidic acid. Phosphatidic acid reacts with water through a phosphatidic acid phosphohydrolase 1 resulting in the release of a phosphate and a diacylglycerol. This reaction can be reversed through a CTP-dependent diacylglycerol kinase. The diacylglycerol reacts in the endoplasmic reticulum with an acyl-CoA through a diacylglycerol O-acyltransferase resulting in the release of coenzyme A and a triacylglycerol. Triacylglycerol metabolism begins with a reaction with water through lipase resulting in the release of a fatty acid, hydrogen ion, and a diacylglycerol. Diacylglycerol then reacts with a lipase 3 resulting in the release of a fatty acid and a monoacylglycerol. Monoacylglycerol reacts with monoglyceride lipase resulting in the release of a fatty acid in glycerol.

Reactions and transport
1. long-chain fatty acyl-CoA + Glycerol 3-phosphate => Coenzyme A + LPA(12:0/0:0); enzyme: glycerol-3-phosphate O-acyltransferase / dihydroxyacetone phosphate acyltransferase (GPT2); EC 2.3.1.15,2.3.1.42
2. long-chain fatty acyl-CoA + LPA(12:0/0:0) => Coenzyme A + PA(12:0/16:1(9Z)); enzyme: oleoyl-CoA: lysophosphatidate acyltransferase (LOA1, ALE1, TGL4, SLC1, TGL5); EC 2.3.1.23,2.3.1.51
3. Water + PA(12:0/16:1(9Z)) => DG(12:0/16:1(9Z)/0:0) + Phosphate; enzyme: Phosphatidic acid phosphohydrolase 1 (PAH1); EC 3.1.3.4
4. long-chain fatty acyl-CoA + DG(12:0/16:1(9Z)/0:0) => Coenzyme A + TG(12:0/14:1(9Z)/16:1(9Z)); enzyme: Diacylglycerol O-acyltransferase 1 (DGA1); EC 2.3.1.20,2.3.1.22
5. Water + TG(12:0/14:1(9Z)/16:1(9Z)) => Hydrogen Ion + Fatty Acid + DG(12:0/16:1(9Z)/0:0); enzyme: triacylglycerol lipase complex (TGL3, TGL4, TGL5, TGL1, TGL2); EC 3.1.1.13
6. Water + DG(12:0/16:1(9Z)/0:0) => Palmitic acid + MG(14:1(9Z)/0:0/0:0) + Hydrogen Ion; enzyme: Lipase 3 (TGL3); EC 3.1.1.3
7. MG(14:1(9Z)/0:0/0:0) + DG(12:0/16:1(9Z)/0:0) => TG(12:0/14:1(9Z)/16:1(9Z))
8. Water + MG(14:1(9Z)/0:0/0:0) => Glycerol + Palmitic acid + Hydrogen Ion; enzyme: Monoglyceride lipase (YJU3); EC 3.1.1.23
9. Cytidine triphosphate + DG(12:0/16:1(9Z)/0:0) => CDP + PA(12:0/16:1(9Z)) + Hydrogen Ion; enzyme: CTP-dependent diacylglycerol kinase 1 (DGK1); EC 2.7.1.174
10. long-chain fatty acyl-CoA + Glycerol 3-phosphate => Coenzyme A + LPA(12:0/0:0); enzyme: Glycerol-3-phosphate O-acyltransferase (GPT2, SCT1); EC 2.3.1.15,2.3.1.42

Proteins
Lipase 3 (TGL3, P40308); Lipase 2 (TGL2, P54857); Lipase 5 (TGL5, Q12043); Lipase 4 (TGL4, P36165); Diacylglycerol O-acyltransferase 1 (DGA1, Q08650); Sterol esterase TGL1 (TGL1, P34163); Monoglyceride lipase (YJU3, P28321); Glycerol-3-phosphate O-acyltransferase 2 (GPT2, P36148); Glycerol-3-phosphate O-acyltransferase 1 (SCT1, P32784); acyl-CoA:lyso-phospholipid acyltransferase (ALE1, Q08548); Probable 1-acyl-sn-glycerol-3-phosphate acyltransferase (SLC1, P33333); Lysophosphatidic acid:oleoyl-CoA acyltransferase 1 (LOA1, Q06508); glycerol-3-phosphate O-acyltransferase / dihydroxyacetone phosphate acyltransferase (GPT2, P36148); CTP-dependent diacylglycerol kinase 1 (DGK1, Q12382); Phosphatidic acid phosphohydrolase 1 (PAH1, P32567)

Metabolites
CDP; Coenzyme A; Cytidine triphosphate; DG(12:0/16:1(9Z)/0:0); Fatty Acid; Glycerol; Glycerol 3-phosphate; Hydrogen Ion; LPA(12:0/0:0); MG(14:1(9Z)/0:0/0:0); PA(12:0/16:1(9Z)); Palmitic acid; Phosphate; TG(12:0/14:1(9Z)/16:1(9Z)); Water; long-chain fatty acyl-CoA

References
PMID 10515935, PMID 16916618, PMID 16267052, PMID 22345606